One subsystem of KBase model GCF_001028645.1, a genome-scale metabolic model of Staphylococcus capitis subsp. capitis: 4 reactions and 3 genes.
The model file names no subsystems; reactions are grouped by the subsystem or pathway that their identifiers have in BiGG, VMH, KEGG or MetaCyc, so a group may be only a fragment of its pathway.

reaction | equation | compartment | EC | gene rule | PMID
ammonium-hydroxide:NADP+ oxidoreductase | 3 NADH + 5 H+ + Nitrite -> 2 H2O + 3 NAD + NH3 | cytosol | 1.6.6.-, 1.7.1.15, 1.7.1.4 | ayp1020_RS07790 and ayp1020_RS07795 | -
nitric oxide, NAD(P)H2:oxygen oxidoreductase | NADH + 2 O2 + 2 NO <-> NAD + H+ + 2 Nitrate | cytosol | 1.14.12.17 | ayp1020_RS01865 | -
nitric oxide, NADPH2:oxygen oxidoreductase | NADPH + 2 O2 + 2 NO <-> NADP + H+ + 2 Nitrate | cytosol | 1.14.12.17 | ayp1020_RS01865 | -
Nitrite reductase (NAD(P)H) | 3 NADPH + 5 H+ + Nitrite -> 2 H2O + 3 NADP + NH3 | cytosol | 1.7.1.4 | ayp1020_RS07795 or ayp1020_RS07790 | -

Subsystem: Nitrogen metabolism